One subsystem of 908937.9 (emmamglass/PATHGENN), a genome-scale metabolic model of Prevotella dentalis DSM 3688: 44 reactions.
The model file names no subsystems; reactions are grouped by the subsystem or pathway that their identifiers have in BiGG, VMH, KEGG or MetaCyc, so a group may be only a fragment of its pathway.

reaction | equation | compartment | EC | gene rule | PMID
Chloride/Proton Antiport | 2 Cl- [extracellular] + H+ [extracellular] ⇌ H+ [cytosol] + 2 Cl- [cytosol] | several | - | - | -
ADP:ATP exchange | Phosphate [extracellular] ⇌ ATP [cytosol] + ADP [cytosol] + Phosphate [cytosol] | several | - | - | -
rxn11318 | 4MOP [extracellular] ⇌ 4MOP [cytosol] | several | - | - | -
L-Aspartate Oxidase | H2O [extracellular] + Sulfite [extracellular] + 2 Cytochrome c3+ [extracellular] ⇌ Sulfate [cytosol] + 3 H+ [cytosol] + 2 Cytochrome c2+ [cytosol] | several | - | - | -
cytochrome-c reductase (ubiquinol8: 4 protons translocated) | 2 H+ [extracellular] + 2 Cytochrome c3+ [extracellular] + Ubiquinol-8 [extracellular] ⇌ 4 H+ [cytosol] + 2 Cytochrome c2+ [cytosol] + Ubiquinone-8 [cytosol] | several | 1.10.2.2 | - | -
Fe (III) Reductase (methylmenaquinone 7: 2H per 2 e-) | 2 fe3 [extracellular] + methymenaquinol 7 [extracellular] ⇌ methylmenaquinone 7 [cytosol] + 2 H+ [cytosol] + 2 Fe2+ [cytosol] | several | - | - | -
Tetrathionate Reductase | Tetrathionate [extracellular] + methymenaquinol 7 [extracellular] ⇌ 2 H2S2O3 [cytosol] + methylmenaquinone 7 [cytosol] | several | - | - | -
Tetrathionate Reductase | Tetrathionate [extracellular] + Ubiquinol-8 [extracellular] ⇌ 2 H2S2O3 [cytosol] + Ubiquinone-8 [cytosol] | several | - | - | -
Manganese oxide reductase | 2 H+ [extracellular] + methymenaquinol 7 [extracellular] + Manganese(IV) oxide [extracellular] ⇌ 2 H2O [cytosol] + Mn2+ [cytosol] + methylmenaquinone 7 [cytosol] | several | - | - | -
manganese transport in via permease (no H+) | Mn2+ [extracellular] ⇌ Mn2+ [cytosol] | several | - | - | -
Sulfite Reductase (methylmenaquinone) | Sulfite [extracellular] + 3 methymenaquinol 7 [extracellular] ⇌ 3 H2O [cytosol] + H2S [cytosol] + 3 methylmenaquinone 7 [cytosol] | several | - | - | -
Co(III) Reductase: S. oneidensis | methymenaquinol 7 [extracellular] + 2 Co3+ [extracellular] ⇌ 2 H+ [cytosol] + 2 Co2+ [cytosol] + methylmenaquinone 7 [cytosol] | several | - | - | -
cobalt (Co+2) transport via diffusion (extracellular to periplasm) | Co2+ [extracellular] ⇌ Co2+ [cytosol] | several | - | - | -
Cotransport of L-histidine and H+ | 2 H+ [extracellular] + 2 L-Histidine [extracellular] ⇌ 2 H+ [cytosol] + 2 L-Histidine [cytosol] | several | - | - | -
sn-glycerol-3-phosphoglycerol transport via ABC system (periplasm) | Glycerophosphoglycerol [extracellular] + H2O [extracellular] + ATP [cytosol] → Glycerophosphoglycerol [cytosol] + ADP [cytosol] + Phosphate [cytosol] + H+ [cytosol] | several | - | - | -
ATP-dependent permease AUS1 | Episterol [extracellular] ⇌ Episterol [cytosol] | several | - | - | -
magnesium (Mg+2) transport in/out via proton antiport (periplasm) | 2 H+ [extracellular] + Mg [extracellular] ⇌ 2 H+ [cytosol] + Mg [cytosol] | several | - | - | -
sulfite transport via diffusion (extracellular to periplasm) | Sulfite [extracellular] ⇌ Sulfite [cytosol] | several | - | - | -
calcium (Ca+2) transport out via proton antiport (periplasm) | Ca2+ [extracellular] + H+ [extracellular] ⇌ Ca2+ [cytosol] + H+ [cytosol] | several | 2.A.19.-.- | - | -
Light_rxn_2 | 3 ADP [cytosol] + 3 Phosphate [extracellular] + 14 H+ [extracellular] ⇌ 3 H2O [cytosol] + 3 ATP [cytosol] + 11 H+ [cytosol] | several | - | - | -
Mitochondrial thiamine pyrophosphate carrier 1 | TPP [extracellular] ⇌ TPP [cytosol] | several | - | - | -
Squalene-2,3-epoxide endoplamic reticular transport | Squalene 2,3-oxide [extracellular] ⇌ Squalene 2,3-oxide [cytosol] | several | - | - | -
electrogenic potassium:proton antiport | 2 H+ [extracellular] + K+ [extracellular] ⇌ 2 H+ [cytosol] + K+ [cytosol] | several | - | - | -
Transport of dethiobiotin, mitochondrial | Dethiobiotin [extracellular] ⇌ Dethiobiotin [cytosol] | several | - | - | -
fatty acid peroxisomal transport | hexacosanoate [extracellular] ⇌ hexacosanoate [cytosol] | several | - | - | -
oxygen transport via diffusion (extracellular to periplasm) | O2 [extracellular] ⇌ O2 [cytosol] | several | - | - | -
L-Lysine Transport Out Via Proton Antiport Reversible | L-Lysine [extracellular] + H+ [extracellular] ⇌ L-Lysine [cytosol] + H+ [cytosol] | several | - | - | -
Cotransport of L-glycine and H+ | 2 Glycine [extracellular] + 2 H+ [extracellular] ⇌ 2 Glycine [cytosol] + 2 H+ [cytosol] | several | - | - | -
L-proline transport via diffusion (extracellular to periplasm) | L-Proline [extracellular] ⇌ L-Proline [cytosol] | several | - | - | -
sodium independent glutamine/arginine exchange | L-Arginine [extracellular] + L-Glutamine [extracellular] ⇌ L-Arginine [cytosol] + L-Glutamine [cytosol] | several | - | - | -
L-threonine  via sodium symport (periplasm) | L-Threonine [extracellular] + Na+ [extracellular] ⇌ L-Threonine [cytosol] + Na+ [cytosol] | several | - | - | -
aspartate-glutamate peroxisomal shuttle | L-Glutamate [extracellular] + L-Aspartate [extracellular] ⇌ L-Glutamate [cytosol] + L-Aspartate [cytosol] | several | - | - | -
Trans-Rxnbwi-115637.Ce.Maizeexp.Tyr_Tyr | L-Tyrosine [extracellular] + H+ [extracellular] ⇌ H+ [cytosol] + L-Tyrosine [cytosol] | several | 2.A.3.1.- | - | -
Cotransport of L-phenylalanine and H+ | 2 L-Phenylalanine [extracellular] + 2 H+ [extracellular] ⇌ 2 L-Phenylalanine [cytosol] + 2 H+ [cytosol] | several | - | - | -
L-isoleucine transport via diffusion (extracellular to periplasm) | L-Isoleucine [extracellular] ⇌ L-Isoleucine [cytosol] | several | - | - | -
Cotransport of L-alanine and H+ | 2 L-Alanine [extracellular] + 2 H+ [extracellular] ⇌ 2 L-Alanine [cytosol] + 2 H+ [cytosol] | several | - | - | -
Cotransport of L-leucine and H+ | 2 H+ [extracellular] + 2 L-Leucine [extracellular] ⇌ 2 H+ [cytosol] + 2 L-Leucine [cytosol] | several | - | - | -
D-Glucose Transport Via Pep:Pyr Pts | D-Glucose [extracellular] + Phosphoenolpyruvate [cytosol] → Pyruvate [cytosol] + D-glucose-6-phosphate [cytosol] | several | - | - | -
tryptophan uptake | L-Tryptophan [extracellular] ⇌ L-Tryptophan [cytosol] | several | - | - | -
L-asparagine reversible transport via proton symport (periplasm) | H+ [extracellular] + L-Asparagine [extracellular] ⇌ H+ [cytosol] + L-Asparagine [cytosol] | several | - | - | -
Trans-Rxnbwi-115637.Ce.Maizeexp.Val_Val | H+ [extracellular] + L-Valine [extracellular] ⇌ H+ [cytosol] + L-Valine [cytosol] | several | - | - | -
Cotransport of L-serine and H+ | 2 L-Serine [extracellular] + 2 H+ [extracellular] ⇌ 2 L-Serine [cytosol] + 2 H+ [cytosol] | several | - | - | -
Cotransport of L-methionine and H+ | 2 L-Methionine [extracellular] + 2 H+ [extracellular] ⇌ 2 L-Methionine [cytosol] + 2 H+ [cytosol] | several | - | - | -
Cotransport of L-cysteine and H+ | 2 H+ [extracellular] + 2 L-Cysteine [extracellular] ⇌ 2 H+ [cytosol] + 2 L-Cysteine [cytosol] | several | - | - | -

Subsystem: Transport